CoA synthesis in Streptococcus oralis SK304
Subsystem of AGORA2 Streptococcus oralis SK304, a genome-scale metabolic model of Streptococcus oralis SK304, version 2.01. It holds 12 reactions and 10 genes.

1. acyl-carrier protein synthase (ACPS1), EC 2.7.8.7
   apoprotein + CoA → acyl carrier protein + H+ + adenosine 3,5-bismonophosphate(4-)  (cytosol)
   Genes: HMPREF1125_RS02805

2. ATP:Pantothenate 4-Phosphotransferase (r0578), EC 2.7.1.33
   ATP + pantetheine ⇌ ADP + H+ + Pantetheine 4-phosphate  (cytosol)
   Genes: 1161421.3.1164_7.peg

3. Phosphopantetheine Adenylyltransferase (Ec 2.7.7.3) (PTPAT)
   ATP + H+ + Pantetheine 4-phosphate → Dephospho-CoA + Diphosphate  (cytosol)
   Genes: 1161421.3.1944_15.peg

4. Dephospho Coenzyme A Kinase (DPCOAK), EC 2.7.1.24
   ATP + Dephospho-CoA → ADP + CoA + H+  (cytosol)
   Genes: 1161421.3.1491_12.peg

5. 2 dehydropantoate formaldehyde lyase 3 methyl 2 oxobutanoate forming (2DHPL)
   2-Dehydropantoate ⇌ 3-methyl-2-oxobutanoate + formaldehyde  (cytosol)
   Genes: HMPREF1125_RS05475

6. 3-methyl-2-oxobutanoate hydroxymethyltransferase (MOHMT), EC 2.1.2.11
   3-methyl-2-oxobutanoate + H2O + 5,10-Methylenetetrahydrofolate → 2-Dehydropantoate + 5,6,7,8-Tetrahydrofolate  (cytosol)
   Genes: HMPREF1125_RS05475

7. 2 dehydropantoate 2 reductase (DPRr), EC 1.1.1.169
   2-Dehydropantoate + H+ + NADPH ⇌ NADP+ + (R)-Pantoate  (cytosol)
   Genes: WP_000290683.1 or HMPREF1125_RS04835

8. pantothenate synthase (PANTS), EC 6.3.2.1
   beta-alanine + ATP + (R)-Pantoate → AMP + H+ + (R)-Pantothenate + Diphosphate  (cytosol)

9. Pantothenate Kinase (PNTK), EC 2.7.1.33
   ATP + (R)-Pantothenate → D-4-Phosphopantothenate + ADP + H+  (cytosol)
   Genes: 1161421.3.1164_7.peg

10. Phosphopantothenate-Cysteine Ligase (PPNCL3), EC 6.3.2.-, 6.3.2.5
   D-4-Phosphopantothenate + ATP + L-cysteine → N-((R)-4-Phosphopantothenoyl)-L-cysteine + AMP + H+ + Diphosphate  (cytosol)
   Genes: HMPREF1125_RS08800

11. Phosphopantothenoylcysteine Decarboxylase (PPCDC), EC 4.1.1.36
   N-((R)-4-Phosphopantothenoyl)-L-cysteine + H+ → CO2 + Pantetheine 4-phosphate  (cytosol)
   Genes: 1161421.3.1264.peg

12. (R)-4-Phosphopantothenate:L-Cysteine Ligase Ec:6.3.2.5 (r0671)
   D-4-Phosphopantothenate + CTP + L-cysteine → N-((R)-4-Phosphopantothenoyl)-L-cysteine + CMP + H+ + Diphosphate  (cytosol)
   Genes: 1161421.3.1265.peg